Cardiolipin Biosynthesis CL(i-13:0/a-15:0/i-13:0/i-19:0)[rac] (SMP0417651)

Organism: Mus musculus
Category: Metabolite Pathway / Metabolic

Reactions among these elements
1. Dihydroxyacetone phosphate + NADH => Glycerol 3-phosphate + NAD; catalysed by Glycerol-3-phosphate dehydrogenase [NAD(+)], cytoplasmic (Gpd1)
2. Isotridecanoyl-CoA + Glycerol 3-phosphate => Coenzyme A + LysoPA(i-13:0/0:0); catalysed by Glycerol-3-phosphate acyltransferase
3. LysoPA(i-13:0/0:0) + Anteisopentadecanoyl-CoA => PA(i-13:0/a-15:0) + Coenzyme A; catalysed by 1-Acyl-sn-glycerol-3-phosphate acyltransferase epsilon
4. Cytidine triphosphate + PA(i-13:0/a-15:0) => Pyrophosphate + CDP-DG(i-13:0/a-15:0); catalysed by Phosphatidate cytidylyltransferase 2
5. CDP-DG(i-13:0/a-15:0) + Glycerol 3-phosphate => PGP(i-13:0/a-15:0) + Cytidine monophosphate; catalysed by CDP-diacylglycerol--glycerol-3-phosphate 3-phosphatidyltransferase, mitochondrial

Proteins
Glycerol-3-phosphate dehydrogenase [NAD(+)], cytoplasmic (Gpd1, P13707); Glycerol-3-phosphate dehydrogenase [NAD(+)], cytoplasmic (Gpd1, Q5DTS5); 1-Acyl-sn-glycerol-3-phosphate acyltransferase epsilon (Agpat5, Q9D1E8); 1-acyl-sn-glycerol-3-phosphate acyltransferase epsilon (Agpat5, Q8CGN6); Phosphatidate cytidylyltransferase 2 (Cds2, Q99L43); Phosphatidate cytidylyltransferase 2 (Cds2, Q6NSU1); CDP-diacylglycerol--glycerol-3-phosphate 3-phosphatidyltransferase, mitochondrial (Pgs1, Q8BHF7); CDP-diacylglycerol--glycerol-3-phosphate 3-phosphatidyltransferase, mitochondrial (Pgs1, Q8R4R7); Phosphatidylglycerophosphatase and protein-tyrosine phosphatase 1 (Ptpmt1, Q66GT5); Phosphatidylglycerophosphatase and protein-tyrosine phosphatase 1 (Ptpmt1, Q9D622); Glycerol-3-phosphate acyltransferase; Cardiolipin synthase

Genes in the diagram
Gpam, Crls1

Metabolites
Anteisopentadecanoyl-CoA; CDP-DG(i-13:0/a-15:0); CDP-DG(i-13:0/i-19:0); Coenzyme A; Cytidine monophosphate; Cytidine triphosphate; Dihydroxyacetone phosphate; Glycerol 3-phosphate; Hydrogen Ion; Isotridecanoyl-CoA; LysoPA(i-13:0/0:0); NAD; NADH; PA(i-13:0/a-15:0); PG(16:0/16:0); PGP(i-13:0/a-15:0); Phosphate; Pyrophosphate; Water

Description
Cardiolipin (CL) is an important component of the inner mitochondrial membrane where it constitutes about 20% of the total lipid composition. It is essential for the optimal function of numerous enzymes that are involved in mitochondrial energy metabolism (Wikipedia). Cardiolipin biosynthesis occurs mainly in the mitochondria, but there also exists an alternative synthesis route for CDP-diacylglycerol that takes place in the endoplasmic reticulum. This second route may supplement this pathway. All membrane-localized enzymes are coloured dark green in the image. First, dihydroxyacetone phosphate (or glycerone phosphate) from glycolysis is used by the cytosolic enzyme glycerol-3-phosphate dehydrogenase [NAD(+)] to synthesize sn-glycerol 3-phosphate. Second, the mitochondrial outer membrane enzyme glycerol-3-phosphate acyltransferase esterifies an acyl-group to the sn-1 position of sn-glycerol 3-phosphate to form 1-acyl-sn-glycerol 3-phosphate (lysophosphatidic acid or LPA). Third, the enzyme 1-acyl-sn-glycerol-3-phosphate acyltransferase converts LPA into phosphatidic acid (PA or 1,2-diacyl-sn-glycerol 3-phosphate) by esterifying an acyl-group to the sn-2 position of the glycerol backbone. PA is then transferred to the inner mitochondrial membrane to continue cardiolipin synthesis. Fourth, magnesium-dependent phosphatidate cytidylyltransferase catalyzes the conversion of PA into CDP-diacylglycerol. Fifth, CDP-diacylglycerol--glycerol-3-phosphate 3-phosphatidyltransferase synthesizes phosphatidylglycerophosphate (PGP). Sixth, phosphatidylglycerophosphatase and protein-tyrosine phosphatase dephosphorylates PGP to form phosphatidylglycerol (PG). Last, cardiolipin synthase catalyzes the synthesis of cardiolipin by transferring a phosphatidyl group from a second CDP-diacylglycerol to PG. It requires a divalent metal cation cofactor.

References
PMID 3027100, PMID 3755721, PMID 3015943, PMID 1721057, PMID 16682971, PMID 16141072